SRR9220047.asm1 (Gibbons-Lab/2021_microbiome_course_data): Membrane Lipid Metabolism
Organism: an organism or community that the file does not name
14 reactions and 11 genes.
The model file names no subsystems; reactions are grouped by the subsystem or pathway that their identifiers have in BiGG, VMH, KEGG or MetaCyc, so a group may be only a fragment of its pathway.

1. Acetyl-CoA acyltransferase (hexadecanoyl-CoA), (r) (ACACT8r)
   3-Oxooctadecanoyl-CoA + CoA <-> Acetyl-CoA + Palmitoyl-CoA (n-C16:0CoA)  (cytosol)
   Genes: k141_89_120

2. Acetyl-CoA C-acetyltransferase (ACACT1r), EC 2.3.1.9
   2 Acetyl-CoA <-> Acetoacetyl-CoA + CoA  (cytosol)
   Genes: k141_89_120

3. Acetyl-CoA C-acyltransferase (butanoyl-CoA) (r) (ACACT2r), EC 2.3.1.16, 2.3.1.9
   Acetyl-CoA + Butanoyl-CoA <-> 3-Oxohexanoyl-CoA + CoA  (cytosol)
   Genes: k141_89_120

4. Acetyl-CoA C-acyltransferase (hexanoyl-CoA) (r) (ACACT3r), EC 2.3.1.9
   Acetyl-CoA + Hexanoyl-CoA (n-C6:0CoA) <-> 3-Oxooctanoyl-CoA + CoA  (cytosol)
   Genes: k141_89_120

5. Acetyl-CoA C-acyltransferase (octanoyl-CoA) (r) (ACACT4r), EC 2.3.1.16, 2.3.1.9
   Acetyl-CoA + Octanoyl-CoA (n-C8:0CoA) <-> 3-Oxodecanoyl-CoA + CoA  (cytosol)
   Genes: k141_89_120

6. Acetyl-CoA C-acyltransferase (decanoyl-CoA) (r) (ACACT5r), EC 2.3.1.9
   Acetyl-CoA + Decanoyl-CoA (n-C10:0CoA) <-> 3-Oxododecanoyl-CoA + CoA  (cytosol)
   Genes: k141_89_120

7. Acetyl-CoA C-acyltransferase (dodecanoyl-CoA) (r) (ACACT6r), EC 2.3.1.16, 2.3.1.9
   Acetyl-CoA + Dodecanoyl-CoA (n-C12:0CoA) <-> 3-Oxotetradecanoyl-CoA + CoA  (cytosol)
   Genes: k141_89_120

8. Acetyl-CoA C-acyltransferase (tetradecanoyl-CoA) (r) (ACACT7r), EC 2.3.1.155, 2.3.1.16, 2.3.1.9
   Acetyl-CoA + Tetradecanoyl-CoA (n-C14:0CoA) <-> 3-Oxohexadecanoyl-CoA + CoA  (cytosol)
   Genes: k141_89_120

9. Acetyl-CoA carboxylase (ACCOAC), EC 6.4.1.2
   Acetyl-CoA + ATP + Bicarbonate -> ADP + H+ + Malonyl CoA + Phosphate  (cytosol)
   Genes: k141_153_34 or k141_192_22 or k141_68_38 or (k141_153_34 and k141_68_36) or (k141_153_34 and k141_68_37) or (k141_153_34 and k141_68_38) or (k141_153_34 and k141_68_40) or (k141_68_36 and k141_68_38) or (k141_68_37 and k141_68_38) or (k141_68_38 and k141_68_40) or (k141_68_36 and k141_68_37 and k141_68_38 and k141_68_40) or (k141_192_22 and k141_68_36 and k141_68_37 and k141_68_38 and k141_68_40)

10. Malonyl-CoA-ACP transacylase (MCOATA), EC 2.3.1.-, 2.3.1.0, 2.3.1.39, 2.3.1.85, 2.3.1.86
   Acyl carrier protein + Malonyl CoA <-> CoA + Malonyl-[acyl-carrier protein]  (cytosol)
   Genes: k141_21_33 or k141_24_2 or k141_68_43 or (k141_160_40 and k141_21_33) or (k141_160_40 and k141_68_43)

11. Acetyl-CoA C-acyltransferase (3-oxovaleryl-CoA) (VCACT)
   Acetyl-CoA + Propanoyl-CoA <-> 3-Ocopentanoyl-CoA + CoA  (cytosol)
   Genes: k141_89_120

12. 3-hydroxyacyl-CoA dehydrogenase (3-hydroxyacyl-CoA dehydrogenase (3-oxovaleryl-CoA)) (HVCD)
   3-Ocopentanoyl-CoA + H+ + NADH <-> 3-Hydroxypentoyl-CoA + NAD+  (cytosol)

13. Acyl-CoA dehydrogenase (octanoyl-CoA) (ACOAD3f), EC 1.3.3.6, 1.3.8.7, 1.3.8.8, 1.3.99.-, 1.3.99.3
   FAD + Octanoyl-CoA (n-C8:0CoA) <-> FADH2 + Trans-Oct-2-enoyl-CoA  (cytosol)

14. 3-cis-2-trans-enoyl-CoA isomerase (CTECOAI6), EC 5.3.3.8
   Tetradecenoyl-CoA (n-C14:1CoA) <-> Trans-Tetradec-2-enoyl-CoA  (cytosol)